One subsystem of EMBL GEMs Acinetobacter radioresistens DSM 6976 NBRC 102413 CIP 103788, a genome-scale metabolic model of Acinetobacter radioresistens DSM 6976 NBRC 102413 CIP 103788: 37 reactions and 25 genes.
The model file names no subsystems; reactions are grouped by the subsystem or pathway that their identifiers have in BiGG, VMH, KEGG or MetaCyc, so a group may be only a fragment of its pathway.

1. Chloride transport out via proton antiport (2:1) (periplasm)
   H+ [cytosol] + 2 Chloride [periplasm] -> 2 Chloride [cytosol] + H+ [periplasm]

2. Cuprous Oxidase (Cu+1), EC 1.16.3
   4 Cu+ + 4 H+ + O2 -> 4 Cu2+ + 2 H2O  (periplasm)
   Genes: WP_005027365.1

3. Copper transport in via permease (no H+)
   Cu2+ [periplasm] -> Cu2+ [cytosol]
   Genes: WP_005023887.1

4. FMNH2-dependent monooxygenase, EC 1.14.14.5
   Reduced FMN + Isethionic acid + O2 -> FMN + Glycolaldehyde + H+ + H2O + Sulfite  (cytosol)
   Genes: ssuD

5. FMNH2-dependent monooxygenase (methanesulfonate), EC 1.14.14.5
   Reduced FMN + Methanesulfonate + O2 -> Formaldehyde + FMN + H+ + H2O + Sulfite  (cytosol)
   Genes: ssuD

6. FMNH2-dependent monooxygenase (ethanesulfonate)
   Ethanesulfonate + Reduced FMN + O2 -> Acetaldehyde + FMN + H+ + H2O + Sulfite  (cytosol)
   Genes: ssuD

7. FMNH2-dependent monooxygenase (butanesulfonate), EC 1.14.14.5
   Butanesulfonate + Reduced FMN + O2 -> Butanal + FMN + H+ + H2O + Sulfite  (cytosol)
   Genes: ssuD

8. FMNH2-dependent monooxygenase (sulfoacetate)
   Reduced FMN + O2 + Sulfoacetate -> FMN + Glyoxylate + H+ + H2O + Sulfite  (cytosol)
   Genes: ssuD

9. Iron (II) transport via ABC system (periplasm)
   ATP [cytosol] + H2O [cytosol] + Fe2+ [periplasm] -> ADP [cytosol] + Fe2+ [cytosol] + H+ [cytosol] + Phosphate [cytosol]
   Genes: WP_005026999.1

10. Iron (+2) transport in via permease (no H+)
   Fe2+ [periplasm] -> Fe2+ [cytosol]
   Genes: WP_005023887.1

11. Ferroxidase, EC 1.16.3.1
   4 Fe2+ + 4 H+ + O2 -> 4 Fe3+ + 2 H2O  (periplasm)
   Genes: WP_005027365.1

12. Magnesium (+2) transport in via diffusion
   Magnesium [periplasm] -> Magnesium [cytosol]
   Genes: WP_005024408.1

13. Magnesium (Mg+2) ABC transporter (ubtake, periplasm), EC 3.6.3.2
   ATP [cytosol] + H2O [cytosol] + Magnesium [periplasm] -> ADP [cytosol] + H+ [cytosol] + Magnesium [cytosol] + Phosphate [cytosol]
   Genes: WP_005019007.1 or WP_005025086.1

14. Molybdate transport via ABC system (periplasm), EC 3.6.3.29
   ATP [cytosol] + H2O [cytosol] + Molybdate [periplasm] -> ADP [cytosol] + H+ [cytosol] + Molybdate [cytosol] + Phosphate [cytosol]
   Genes: (WP_005025932.1 and WP_005025933.1 and WP_005025935.1) or (WP_005019343.1 and cysW and cysT and WP_005027021.1)

15. Sodium transport out via proton antiport (cytoplasm to periplasm)
   Sodium [cytosol] + H+ [periplasm] -> H+ [cytosol] + Sodium [periplasm]
   Genes: DOM24_RS03535 or WP_005024335.1

16. Ammonia reversible transport (periplasm)
   Ammonium [periplasm] <-> Ammonium [cytosol]
   Genes: WP_005017177.1 (can also be spontaneous)

17. NO transport (diffusion)
   Nitric oxide [periplasm] <-> Nitric oxide [cytosol]
   Genes: none (spontaneous)

18. O2 transport via diffusion (periplasm)
   O2 [periplasm] <-> O2 [cytosol]
   Genes: none (spontaneous)

19. Phosphate reversible transport via symport (periplasm)
   H+ [periplasm] + Phosphate [periplasm] <-> H+ [cytosol] + Phosphate [cytosol]
   Genes: WP_005027328.1

20. Salmochelin S4 Fe III transport via ABC system periplasm
   ATP [cytosol] + H2O [cytosol] + Salmochelin-S4-Fe-III [periplasm] -> ADP [cytosol] + H+ [cytosol] + Phosphate [cytosol] + Salmochelin-S4-Fe-III [cytosol]

21. Salmochelin S4 Fe III reduction Fe III unloading
   FADH2 + 2 Salmochelin-S4-Fe-III -> FAD + 2 Fe2+ + 2 H+ + 2 Salmochelin-S4  (cytosol)

22. Salmochelin S4 transport secretion periplasm
   H+ [periplasm] + Salmochelin-S4 [periplasm] -> H+ [cytosol] + Salmochelin-S4 [extracellular space]

23. Sulfate transport via ABC system (periplasm), EC 3.6.3.25
   ATP [cytosol] + H2O [cytosol] + Sulfate [periplasm] -> ADP [cytosol] + H+ [cytosol] + Phosphate [cytosol] + Sulfate [cytosol]
   Genes: (WP_005025932.1 and WP_005025933.1 and WP_005025935.1) or (WP_005019343.1 and cysW and cysT and WP_005027021.1)

24. Thiosulfate transport via ABC system (periplasm), EC 3.6.3.25
   ATP [cytosol] + H2O [cytosol] + Thiosulfate [periplasm] -> ADP [cytosol] + H+ [cytosol] + Phosphate [cytosol] + Thiosulfate [cytosol]
   Genes: WP_005019343.1 and cysW and cysT and WP_005027021.1

25. Cadmium (Cd+2) transport out via proton antiport (periplasm)
   Cadmium [cytosol] + H+ [periplasm] -> H+ [cytosol] + Cadmium [periplasm]
   Genes: WP_004733183.1

26. Cadmium (+2) transport in via permease (no H+)
   Cadmium [periplasm] -> Cadmium [cytosol]
   Genes: WP_005023887.1

27. Cobalt (Co+2) transport out via proton antiport (periplasm)
   Co2+ [cytosol] + H+ [periplasm] -> H+ [cytosol] + Co2+ [periplasm]
   Genes: WP_004733183.1

28. Cobalt transport in via permease (no H+)
   Co2+ [periplasm] -> Co2+ [cytosol]
   Genes: WP_005023887.1 or WP_005024408.1

29. Potassium transport in via proton symport (periplasm)
   H+ [periplasm] + Potassium [periplasm] -> H+ [cytosol] + Potassium [cytosol]
   Genes: WP_005024140.1

30. Potassium transport out via proton antiport (periplasm)
   Potassium [cytosol] + H+ [periplasm] -> H+ [cytosol] + Potassium [periplasm]
   Genes: DOM24_RS01835 or WP_005023131.1 or WP_005024335.1

31. Manganese (Mn+2) transport out via proton antiport (periplasm)
   Mn2+ [cytosol] + H+ [periplasm] -> H+ [cytosol] + Mn2+ [periplasm]
   Genes: WP_004733183.1

32. Manganese transport in via permease (no H+)
   Mn2+ [periplasm] -> Mn2+ [cytosol]
   Genes: WP_005023887.1

33. Nickle (Ni+2) transport out via proton antiport (periplasm)
   Nickel [cytosol] + H+ [periplasm] -> H+ [cytosol] + Nickel [periplasm]
   Genes: WP_004733183.1

34. Nickel (+2) transport in via permease (no H+)
   Nickel [periplasm] -> Nickel [cytosol]
   Genes: WP_005024408.1

35. Zinc (Zn+2) transport out via proton antiport (periplasm)
   Zinc [cytosol] + H+ [periplasm] -> H+ [cytosol] + Zinc [periplasm]
   Genes: WP_004733183.1

36. Zinc transport in via permease (no H+)
   Zinc [periplasm] -> Zinc [cytosol]
   Genes: WP_005023887.1

37. Zinc (Zn+2) transport via ABC system (periplasm), EC 3.6.3.5
   ATP [cytosol] + H2O [cytosol] + Zinc [periplasm] -> ADP [cytosol] + H+ [cytosol] + Phosphate [cytosol] + Zinc [cytosol]
   Genes: WP_005017298.1 and WP_005023673.1 and WP_005023674.1

Subsystem: Inorganic Ion Transport and Metabolism